Glycerophospholipid metabolism in Tannerella forsythia ATCC 43037
Subsystem of AGORA 1.03 Tannerella forsythia ATCC 43037, a genome-scale metabolic model of Tannerella forsythia ATCC 43037. It holds 95 reactions and 13 genes.

1. 1-tetradecanoyl-sn-glycerol 3-phosphate O-acyltransferase (n-C12:0) (AGPAT120), EC 2.3.1.51
   1-acyl-sn-glycerol 3-phosphate(2-) + Dodecanoyl-ACP (n-C12:0ACP) => acyl carrier protein + 1,2-didodecanoyl-sn-glycerol 3-phosphate  (cytosol)
   Genes: g.26084.CDS.998

2. 2-methylbutanoyl-CoA[acyl-carrier-protein] transferase (2MBCOATA)
   2-methylbutanoyl-CoA(4-) + acyl carrier protein <=> 2-methylbutanoyl-ACP,2-methylbutyryl-ACP + CoA  (cytosol)
   Genes: g.26084.CDS.2456

3. 14-methyl-hexa-decanoyl-ACP[acyl-carrier-protein] transferase (AIHPDCOATA)
   14-methyl-hexa-decanoyl-ACP + CoA <=> acyl carrier protein + fa12coa,Anteiso-C17:0 CoA Anteisoheptadecanoyl-CoA  (cytosol)
   Genes: g.26084.CDS.2456

4. 12-methyl-tetra-decanoyl-ACP[acyl-carrier-protein] transferase (AIPDCOATA)
   12-methyl-tetra-decanoyl-ACP + CoA <=> acyl carrier protein + fa4coa,Anteiso-C15:0 CoA Anteisopentadecanoyl-CoA  (cytosol)
   Genes: g.26084.CDS.2456

5. 2-methylpropionyl-CoA[acyl-carrier-protein] transferase (IBCOATA)
   acyl carrier protein + isobutyryl-CoA(4-) <=> 2-methylpropionyl-ACP,isobutyryl-ACP + CoA  (cytosol)
   Genes: g.26084.CDS.2456

6. 14-methyl-pentadecanoyl-ACP[acyl-carrier-protein] transferase (IHDCOATA)
   14-methyl-pentadecanoyl-ACP + CoA <=> acyl carrier protein + fa6coa,Iso-C16:0 CoA Isohexadecanoyl-CoA  (cytosol)
   Genes: g.26084.CDS.2456

7. 15-methyl-hexa-decanoyl-ACP[acyl-carrier-protein] transferase (IHPDCOATA)
   15-methyl-hexa-decanoyl-ACP + CoA <=> acyl carrier protein + fa11coa, Iso-C17:0 CoA Isoheptadecanoyl-CoA  (cytosol)
   Genes: g.26084.CDS.2456

8. 13-methyl-tetra-decanoyl-ACP[acyl-carrier-protein] transferase (IPDCOATA)
   13-methyl-tetra-decanoyl-ACP + CoA <=> acyl carrier protein + fa3coa,Iso-C15:0 CoA Isopentadecanoyl-CoA  (cytosol)
   Genes: g.26084.CDS.2456

9. 12-methyl-tridecanoyl-ACP[acyl-carrier-protein] transferase (ITDCOATA)
   12-methyl-tridecanoyl-ACP + CoA <=> acyl carrier protein + fa1coa,Iso-C14:0 CoA Isotetradecanoyl-CoA  (cytosol)
   Genes: g.26084.CDS.2456

10. 3-methylbutanoyl-CoA[acyl-carrier-protein] transferase (IVCOATA)
   acyl carrier protein + Isovaleryl-CoA <=> 3-methylbutanoyl-ACP,isovaleryl-ACP + CoA  (cytosol)
   Genes: g.26084.CDS.2456

11. hexadecanoyl-ACP[acyl-carrier-protein] transferase (PMTCOATA)
   CoA + Palmitoyl-ACP (n-C16:0ACP) <=> acyl carrier protein + Palmitoyl-CoA (n-C16:0CoA)  (cytosol)
   Genes: g.26084.CDS.2456

12. stearyl-ACP[acyl-carrier-protein] transferase (STCOATA)
   CoA + Octadecanoyl-ACP (n-C18:0ACP) <=> acyl carrier protein + Stearoyl-CoA (n-C18:0CoA)  (cytosol)
   Genes: g.26084.CDS.2456

13. tetradecanoyl-ACP[acyl-carrier-protein] transferase (TDCOATA)
   CoA + Myristoyl-ACP (n-C14:0ACP) <=> acyl carrier protein + Tetradecanoyl-CoA (n-C14:0CoA)  (cytosol)
   Genes: g.26084.CDS.2456

14. myristoyl-1-acylglycerol-3-phosphate O-acyltransferase (ACOAAGPAT140)
   1-tetradecanoyl-sn-glycerol 3-phosphate + Tetradecanoyl-CoA (n-C14:0CoA) => CoA + 1,2-ditetradecanoyl-sn-glycerol 3-phosphate  (cytosol)
   Genes: g.26084.CDS.998

15. CDP-diacylglycerol synthetase (n-C14:0) (DASYN140), EC 2.7.7.41
   CTP + H+ + 1,2-ditetradecanoyl-sn-glycerol 3-phosphate => CDP-1,2-ditetradecanoylglycerol + Diphosphate  (cytosol)
   Genes: g.26084.CDS.2580

16. Phosphatidylserine syntase (n-C14:0) (PSSA140)
   CDP-1,2-ditetradecanoylglycerol + L-serine => CMP + H+ + phosphatidylserine (ditetradecanoyl, n-C14:0)  (cytosol)
   Genes: g.26084.CDS.1664

17. Phosphatidylserine decarboxylase (n-C14:0) (PSD140)
   H+ + phosphatidylserine (ditetradecanoyl, n-C14:0) => CO2 + phosphatidylethanolamine (ditetradecanoyl, n-C14:0)  (cytosol)
   Genes: g.26084.CDS.1607

18. stearoyl-1-acylglycerol-3-phosphate O-acyltransferase (ACOAAGPAT180)
   1-octadecanoyl-sn-glycerol 3-phosphate + Stearoyl-CoA (n-C18:0CoA) => CoA + 1,2-dioctadecanoyl-sn-glycerol 3-phosphate  (cytosol)
   Genes: g.26084.CDS.998

19. CDP-diacylglycerol synthetase (n-C18:0) (DASYN180), EC 2.7.7.41
   CTP + H+ + 1,2-dioctadecanoyl-sn-glycerol 3-phosphate => CDP-1,2-dioctadecanoylglycerol + Diphosphate  (cytosol)
   Genes: g.26084.CDS.2580

20. Phosphatidylglycerol synthase (n-C18:0) (PGSA180), EC 2.7.8.5
   CDP-1,2-dioctadecanoylglycerol + Glycerol 3-phosphate => CMP + H+ + Phosphatidylglycerophosphate (dioctadecanoyl, n-C18:0)  (cytosol)

21. phosphatidylglycerol phosphate phosphatase (n-C18:0) (PGPP180), EC 3.1.3.27
   H2O + Phosphatidylglycerophosphate (dioctadecanoyl, n-C18:0) => Phosphatidylglycerol (dioctadecanoyl, n-C18:0) + phosphate  (cytosol)

22. stearoyl-cardiolipin synthase (CLPNS180)
   2 Phosphatidylglycerol (dioctadecanoyl, n-C18:0) <=> cardiolipin (tetraoctadecanoyl, n-C18:0) + Glycerol  (cytosol)
   Genes: g.26084.CDS.1928

23. myristoyl-cardiolipin synthase (CLPNS140)
   2 Phosphatidylglycerol (ditetradecanoyl, n-C14:0) <=> cardiolipin (tetratetradecanoyl, n-C14:0) + Glycerol  (cytosol)
   Genes: g.26084.CDS.1928

24. palmitoyl-cardiolipin synthase (CLPNS160)
   2 Phosphatidylglycerol (dihexadecanoyl, n-C16:0) <=> cardiolipin (tetrahexadecanoyl, n-C16:0) + Glycerol  (cytosol)
   Genes: g.26084.CDS.1928

25. anteisopentadecanoyl-cardiolipin synthase (CLPNSAI15)
   2 Phosphatidylglycerol (12-methyl-tetradecanoyl, anteiso-C15) <=> cardiolipin (12-methyl-tetradecanoyl, anteiso-C15) + Glycerol  (cytosol)
   Genes: g.26084.CDS.1928

26. anteisoheptadecanoyl-cardiolipin synthase (CLPNSAI17)
   2 Phosphatidylglycerol (14-methyl-hexadecanoyl, anteiso-C17) <=> cardiolipin (14-methyl-hexadecanoyl, anteiso-C17) + Glycerol  (cytosol)
   Genes: g.26084.CDS.1928

27. isotetradecanoyl-cardiolipin synthase (CLPNSI14)
   2 Phosphatidylglycerol (12-methyltridecanoyl, iso-C14) <=> cardiolipin (12-methyl-tridecanoyl, iso-C14) + Glycerol  (cytosol)
   Genes: g.26084.CDS.1928

28. isopentadecanoyl-cardiolipin synthase (CLPNSI15)
   2 Phosphatidylglycerol (13-methyltetradecanoyl, iso-C15) <=> cardiolipin (13-methyl-tetradecanoyl, iso-C15) + Glycerol  (cytosol)
   Genes: g.26084.CDS.1928

29. isohexadecanoyl-cardiolipin synthase (CLPNSI16)
   2 Phosphatidylglycerol (14-methylpentadecanoyl, iso-C16) <=> cardiolipin (14-methyl-pentadecanoyl, iso-C16) + Glycerol  (cytosol)
   Genes: g.26084.CDS.1928

30. isoheptadecanoyl-cardiolipin synthase (CLPNSI17)
   2 Phosphatidylglycerol (15-methyl-hexadecanoyl, iso-C17) <=> cardiolipin (15-methyl-hexadecanoyl, iso-C17) + Glycerol  (cytosol)
   Genes: g.26084.CDS.1928

31. Phosphatidylserine syntase (n-C18:0) (PSSA180), EC 2.7.8.8
   CDP-1,2-dioctadecanoylglycerol + L-serine => CMP + H+ + phosphatidylserine (dioctadecanoyl, n-C18:0)  (cytosol)
   Genes: g.26084.CDS.1664

32. Phosphatidylserine decarboxylase (n-C18:0) (PSD180), EC 4.1.1.65
   H+ + phosphatidylserine (dioctadecanoyl, n-C18:0) => CO2 + phosphatidylethanolamine (dioctadecanoyl, n-C18:0)  (cytosol)
   Genes: g.26084.CDS.1607

33. palmitoyl-1-acylglycerol-3-phosphate O-acyltransferase (ACOAAGPAT160)
   1-hexadecanoyl-sn-glycerol 3-phosphate + Palmitoyl-CoA (n-C16:0CoA) => CoA + 1,2-dihexadecanoyl-sn-glycerol 3-phosphate  (cytosol)
   Genes: g.26084.CDS.998

34. CDP-diacylglycerol synthetase (n-C16:0) (DASYN160), EC 2.7.7.41
   CTP + H+ + 1,2-dihexadecanoyl-sn-glycerol 3-phosphate => CDP-1,2-dihexadecanoylglycerol + Diphosphate  (cytosol)
   Genes: g.26084.CDS.2580

35. Phosphatidylserine syntase (n-C16:0) (PSSA160), EC 2.7.8.8
   CDP-1,2-dihexadecanoylglycerol + L-serine => CMP + H+ + phosphatidylserine (dihexadecanoyl, n-C16:0)  (cytosol)
   Genes: g.26084.CDS.1664

36. Phosphatidylserine decarboxylase (n-C16:0) (PSD160), EC 4.1.1.65
   H+ + phosphatidylserine (dihexadecanoyl, n-C16:0) => CO2 + phosphatidylethanolamine (dihexadecanoyl, n-C16:0)  (cytosol)
   Genes: g.26084.CDS.1607

37. isotetradecanoyl-1-acylglycerol-3-phosphate O-acyltransferase (ACOAAGPATI14)
   1-isotetradecanoyl-sn-glycerol 3-phosphate (12-methyl-tridecanoyl, iso-C14) + fa1coa,Iso-C14:0 CoA Isotetradecanoyl-CoA => CoA + H+ + 1,2-diisotetradecanoyl-sn-glycerol 3-phosphate (12-methyl-tridecanoyl, iso-C14)  (cytosol)
   Genes: g.26084.CDS.998

38. isotetradecanoyl-phosphatidate cytidylyltransferase (DASYNI14)
   CTP + H+ + 1,2-diisotetradecanoyl-sn-glycerol 3-phosphate (12-methyl-tridecanoyl, iso-C14) => CDP-1,2-diisotetradecanoylglycerol (12-methyl-tridecanoyl, iso-C14) + Diphosphate  (cytosol)
   Genes: g.26084.CDS.2580

39. isotetradecanoyl-CDPdiacylglycerol-serine O-phosphatidyltransferase (PSSAI14)
   CDP-1,2-diisotetradecanoylglycerol (12-methyl-tridecanoyl, iso-C14) + L-serine => CMP + H+ + Phosphatidylserine (12-methyl-tridecanoyl, iso-C14)  (cytosol)
   Genes: g.26084.CDS.1664

40. isotetradecanoyl-phosphatidylserine decarboxylase (PSDI14)
   H+ + Phosphatidylserine (12-methyl-tridecanoyl, iso-C14) => CO2 + Phosphatidylethanolamine (12-methyl-tridecanoyl, iso-C14)  (cytosol)
   Genes: g.26084.CDS.1607

41. isopentadecanoyl-1-acylglycerol-3-phosphate O-acyltransferase (ACOAAGPATI15)
   1-isopentadecanoyl-sn-glycerol 3-phosphate (13-methyl-tetradecanoyl, iso-C15) + fa3coa,Iso-C15:0 CoA Isopentadecanoyl-CoA => CoA + H+ + 1,2-diisopentadecanoyl-sn-glycerol 3-phosphate (13-methyl-tetradecanoyl, iso-C15)  (cytosol)
   Genes: g.26084.CDS.998

42. isopentadecanoyl-phosphatidate cytidylyltransferase (DASYNI15)
   CTP + H+ + 1,2-diisopentadecanoyl-sn-glycerol 3-phosphate (13-methyl-tetradecanoyl, iso-C15) => CDP-1,2-diisopentadecanoylglycerol (13-methyl-tetradecanoyl, iso-C15) + Diphosphate  (cytosol)
   Genes: g.26084.CDS.2580

43. isopentadecanoyl-CDPdiacylglycerol-serine O-phosphatidyltransferase (PSSAI15)
   CDP-1,2-diisopentadecanoylglycerol (13-methyl-tetradecanoyl, iso-C15) + L-serine => CMP + H+ + Phosphatidylserine (13-methyl-tetradecanoyl, iso-C15)  (cytosol)
   Genes: g.26084.CDS.1664

44. isopentadecanoyl-phosphatidylserine decarboxylase (PSDI15)
   H+ + Phosphatidylserine (13-methyl-tetradecanoyl, iso-C15) => CO2 + Phosphatidylethanolamine (13-methyl-tetradecanoyl, iso-C15)  (cytosol)
   Genes: g.26084.CDS.1607

45. isoheptadecanoyl-1-acylglycerol-3-phosphate O-acyltransferase (ACOAAGPATI17)
   1-isoheptadecanoyl-sn-glycerol 3-phosphate (15-methyl-hexadecanoyl, iso-C17) + fa11coa, Iso-C17:0 CoA Isoheptadecanoyl-CoA => CoA + 1,2-diisoheptadecanoyl-sn-glycerol 3-phosphate (15-methyl-hexadecanoyl, iso-C17)  (cytosol)
   Genes: g.26084.CDS.998

46. isoheptadecanoyl-phosphatidate cytidylyltransferase (DASYNI17)
   CTP + H+ + 1,2-diisoheptadecanoyl-sn-glycerol 3-phosphate (15-methyl-hexadecanoyl, iso-C17) => CDP-1,2-diisoheptadecanoylglycerol (15-methyl-hexadecanoyl, iso-C17) + Diphosphate  (cytosol)
   Genes: g.26084.CDS.2580

47. isoheptadecanoyl-CDPdiacylglycerolsn-glycerol-3-phosphate 3-phosphatidyltransferase (PGSAI17)
   CDP-1,2-diisoheptadecanoylglycerol (15-methyl-hexadecanoyl, iso-C17) + Glycerol 3-phosphate => CMP + H+ + Phosphatidylglycerophosphate (15-methyl-hexadecanoyl, iso-C17)  (cytosol)
   Genes: unknown gene

48. isoheptadecanoyl-Phosphatidylglycerophosphate phosphohydrolase (PGPPI17)
   H2O + Phosphatidylglycerophosphate (15-methyl-hexadecanoyl, iso-C17) => Phosphatidylglycerol (15-methyl-hexadecanoyl, iso-C17) + phosphate  (cytosol)
   Genes: unknown gene

49. isoheptadecanoyl-CDPdiacylglycerol-serine O-phosphatidyltransferase (PSSAI17)
   CDP-1,2-diisoheptadecanoylglycerol (15-methyl-hexadecanoyl, iso-C17) + L-serine => CMP + H+ + Phosphatidylserine (15-methyl-hexadecanoyl, iso-C17)  (cytosol)
   Genes: g.26084.CDS.1664

50. isoheptadecanoyl-phosphatidylserine decarboxylase (PSDI17)
   H+ + Phosphatidylserine (15-methyl-hexadecanoyl, iso-C17) => CO2 + Phosphatidylethanolamine (15-methyl-hexadecanoyl, iso-C17)  (cytosol)
   Genes: g.26084.CDS.1607

51. isoheptadecanoyl-glycerol-3-phosphate O-acyltransferase (G3PATI17)
   Glycerol 3-phosphate + fa11coa, Iso-C17:0 CoA Isoheptadecanoyl-CoA => 1-isoheptadecanoyl-sn-glycerol 3-phosphate (15-methyl-hexadecanoyl, iso-C17) + CoA  (cytosol)
   Genes: unknown gene

52. isohexadecanoyl-1-acylglycerol-3-phosphate O-acyltransferase (ACOAAGPATI16)
   1-isohexadecanoyl-sn-glycerol 3-phosphate (14-methyl-pentadecanoyl, iso-C16) + fa6coa,Iso-C16:0 CoA Isohexadecanoyl-CoA => CoA + H+ + 1,2-diisohexadecanoyl-sn-glycerol 3-phosphate (14-methyl-pentadecanoyl, iso-C16)  (cytosol)
   Genes: g.26084.CDS.998

53. isohexadecanoyl-phosphatidate cytidylyltransferase (DASYNI16)
   CTP + H+ + 1,2-diisohexadecanoyl-sn-glycerol 3-phosphate (14-methyl-pentadecanoyl, iso-C16) => CDP-1,2-diisohexadecanoylglycerol (14-methyl-pentadecanoyl, iso-C16) + Diphosphate  (cytosol)
   Genes: g.26084.CDS.2580

54. isohexadecanoyl-CDPdiacylglycerol-serine O-phosphatidyltransferase (PSSAI16)
   CDP-1,2-diisohexadecanoylglycerol (14-methyl-pentadecanoyl, iso-C16) + L-serine => CMP + H+ + Phosphatidylserine (14-methyl-pentadecanoyl, iso-C16)  (cytosol)
   Genes: g.26084.CDS.1664

55. isohexadecanoyl-phosphatidylserine decarboxylase (PSDI16)
   H+ + Phosphatidylserine (14-methyl-pentadecanoyl, iso-C16) => CO2 + Phosphatidylethanolamine (14-methyl-pentadecanoyl, iso-C16)  (cytosol)
   Genes: g.26084.CDS.1607

56. anteisopentadecanoyl-1-acylglycerol-3-phosphate O-acyltransferase (ACOAAGPATAI15)
   1-anteisopentadecanoyl-sn-glycerol 3-phosphate (12-methyl-tetradecanoyl, anteiso-C15) + fa4coa,Anteiso-C15:0 CoA Anteisopentadecanoyl-CoA => CoA + H+ + 1,2-dianteisopentadecanoyl-sn-glycerol 3-phosphate (12-methyl-tetradecanoyl, anteiso-C15)  (cytosol)
   Genes: g.26084.CDS.998

57. anteisopentadecanoyl-phosphatidate cytidylyltransferase (DASYNAI15)
   CTP + H+ + 1,2-dianteisopentadecanoyl-sn-glycerol 3-phosphate (12-methyl-tetradecanoyl, anteiso-C15) => CDP-1,2-dianteisopentadecanoylglycerol (12-methyl-tetradecanoyl, anteiso-C15) + Diphosphate  (cytosol)
   Genes: g.26084.CDS.2580

58. anteisopentadecanoyl-CDPdiacylglycerol-serine O-phosphatidyltransferase (PSSAAI15)
   CDP-1,2-dianteisopentadecanoylglycerol (12-methyl-tetradecanoyl, anteiso-C15) + L-serine => CMP + H+ + Phosphatidylserine (12-methyl-tetradecanoyl, anteiso-C15)  (cytosol)
   Genes: g.26084.CDS.1664

59. anteisopentadecanoyl-phosphatidylserine decarboxylase (PSDAI15)
   H+ + Phosphatidylserine (12-methyl-tetradecanoyl, anteiso-C15) => CO2 + Phosphatidylethanolamine (12-methyl-tetradecanoyl, anteiso-C15)  (cytosol)
   Genes: g.26084.CDS.1607

60. anteisoheptadecanoyl-1-acylglycerol-3-phosphate O-acyltransferase (ACOAAGPATAI17)
   1-anteisoheptadecanoyl-sn-glycerol 3-phosphate (14-methyl-hexadecanoyl, anteiso-C17) + fa12coa,Anteiso-C17:0 CoA Anteisoheptadecanoyl-CoA => CoA + 1,2-dianteisoheptadecanoyl-sn-glycerol 3-phosphate (14-methyl-hexadecanoyl, anteiso-C17)  (cytosol)
   Genes: g.26084.CDS.998

61. anteisoheptadecanoyl-phosphatidate cytidylyltransferase (DASYNAI17)
   CTP + H+ + 1,2-dianteisoheptadecanoyl-sn-glycerol 3-phosphate (14-methyl-hexadecanoyl, anteiso-C17) => CDP-1,2-dianteisoheptadecanoylglycerol (14-methyl-hexadecanoyl, anteiso-C17) + Diphosphate  (cytosol)
   Genes: g.26084.CDS.2580

62. anteisoheptadecanoyl-CDPdiacylglycerolsn-glycerol-3-phosphate 3-phosphatidyltransferase (PGSAAI17)
   CDP-1,2-dianteisoheptadecanoylglycerol (14-methyl-hexadecanoyl, anteiso-C17) + Glycerol 3-phosphate => CMP + H+ + Phosphatidylglycerophosphate (14-methyl-hexadecanoyl, anteiso-C17)  (cytosol)
   Genes: unknown gene

63. anteisoheptadecanoyl-Phosphatidylglycerophosphate phosphohydrolase (PGPPAI17)
   H2O + Phosphatidylglycerophosphate (14-methyl-hexadecanoyl, anteiso-C17) => Phosphatidylglycerol (14-methyl-hexadecanoyl, anteiso-C17) + phosphate  (cytosol)
   Genes: unknown gene

64. anteisoheptadecanoyl-CDPdiacylglycerol-serine O-phosphatidyltransferase (PSSAAI17)
   CDP-1,2-dianteisoheptadecanoylglycerol (14-methyl-hexadecanoyl, anteiso-C17) + L-serine => CMP + H+ + Phosphatidylserine (14-methyl-hexadecanoyl, anteiso-C17)  (cytosol)
   Genes: g.26084.CDS.1664

65. anteisoheptadecanoyl-phosphatidylserine decarboxylase (PSDAI17)
   H+ + Phosphatidylserine (14-methyl-hexadecanoyl, anteiso-C17) => CO2 + Phosphatidylethanolamine (14-methyl-hexadecanoyl, anteiso-C17)  (cytosol)
   Genes: g.26084.CDS.1607

66. anteisoheptadecanoyl-glycerol-3-phosphate O-acyltransferase (G3PATAI17)
   fa12coa,Anteiso-C17:0 CoA Anteisoheptadecanoyl-CoA + Glycerol 3-phosphate => 1-anteisoheptadecanoyl-sn-glycerol 3-phosphate (14-methyl-hexadecanoyl, anteiso-C17) + CoA  (cytosol)
   Genes: unknown gene

67. CDP-diacylglycerol synthetase (n-C12:0) (DASYN120), EC 2.7.7.41
   CTP + H+ + 1,2-didodecanoyl-sn-glycerol 3-phosphate => CDP-1,2-didodecanoylglycerol + Diphosphate  (cytosol)
   Genes: g.26084.CDS.2580

68. Phosphatidylserine syntase (n-C12:0) (PSSA120), EC 2.7.8.8
   CDP-1,2-didodecanoylglycerol + L-serine => CMP + H+ + phosphatidylserine (didodecanoyl, n-C12:0)  (cytosol)
   Genes: g.26084.CDS.1664

69. Phosphatidylserine decarboxylase (n-C12:0) (PSD120), EC 4.1.1.65
   H+ + phosphatidylserine (didodecanoyl, n-C12:0) => CO2 + phosphatidylethanolamine (didodecanoyl, n-C12:0)  (cytosol)
   Genes: g.26084.CDS.1607

70. 1-tetradec-7-enoyl-sn-glycerol 3-phosphate O-acyltransferase (n-C14:1) (AGPAT141), EC 2.3.1.51
   1-tetradec-7-enoyl-sn-glycerol 3-phosphate + cis-tetradec-7-enoyl-[acyl-carrier protein] (n-C14:1) => acyl carrier protein + 1,2-ditetradec-7-enoyl-sn-glycerol 3-phosphate  (cytosol)
   Genes: g.26084.CDS.998

71. CDP-diacylglycerol synthetase (n-C14:1) (DASYN141), EC 2.7.7.41
   CTP + H+ + 1,2-ditetradec-7-enoyl-sn-glycerol 3-phosphate => CDP-1,2-ditetradec-7-enoylglycerol + Diphosphate  (cytosol)
   Genes: g.26084.CDS.2580

72. Phosphatidylserine syntase (n-C14:1) (PSSA141)
   CDP-1,2-ditetradec-7-enoylglycerol + L-serine => CMP + H+ + phosphatidylserine (ditetradec-7-enoyl, n-C14:1)  (cytosol)
   Genes: g.26084.CDS.1664

73. Phosphatidylserine decarboxylase (n-C14:1) (PSD141)
   H+ + phosphatidylserine (ditetradec-7-enoyl, n-C14:1) => CO2 + phosphatidylethanolamine (ditetradec-7-enoyl, n-C14:1)  (cytosol)
   Genes: g.26084.CDS.1607

74. 1-hexadecanoyl-sn-glycerol 3-phosphate O-acyltransferase (n-C16:0) (AGPAT160), EC 2.3.1.51
   1-hexadecanoyl-sn-glycerol 3-phosphate + Palmitoyl-ACP (n-C16:0ACP) => acyl carrier protein + 1,2-dihexadecanoyl-sn-glycerol 3-phosphate  (cytosol)
   Genes: g.26084.CDS.998

75. 1-hexadec-7-enoyl-sn-glycerol 3-phosphate O-acyltransferase (n-C16:1) (AGPAT161), EC 2.3.1.51
   1-hexadec-9-enoyl-sn-glycerol 3-phosphate + cis-hexadec-9-enoyl-[acyl-carrier protein] (n-C16:1) => acyl carrier protein + 1,2-dihexadec-9-enoyl-sn-glycerol 3-phosphate  (cytosol)
   Genes: g.26084.CDS.998

76. CDP-diacylglycerol synthetase (n-C16:1) (DASYN161), EC 2.7.7.41
   CTP + H+ + 1,2-dihexadec-9-enoyl-sn-glycerol 3-phosphate => CDP-1,2-dihexadec-9-enoylglycerol + Diphosphate  (cytosol)
   Genes: g.26084.CDS.2580

77. Phosphatidylserine syntase (n-C16:1) (PSSA161), EC 2.7.8.8
   CDP-1,2-dihexadec-9-enoylglycerol + L-serine => CMP + H+ + phosphatidylserine (dihexadec-9-enoyl, n-C16:1)  (cytosol)
   Genes: g.26084.CDS.1664

78. Phosphatidylserine decarboxylase (n-C16:1) (PSD161), EC 4.1.1.65
   H+ + phosphatidylserine (dihexadec-9-enoyl, n-C16:1) => CO2 + phosphatidylethanolamine (dihexadec-9enoyl, n-C16:1)  (cytosol)
   Genes: g.26084.CDS.1607

79. 1-octadec-7-enoyl-sn-glycerol 3-phosphate O-acyltransferase (n-C18:1) (AGPAT181), EC 2.3.1.51
   1-octadec-11-enoyl-sn-glycerol 3-phosphate + cis-octadec-11-enoyl-[acyl-carrier protein] (n-C18:1) => acyl carrier protein + 1,2-dioctadec-11-enoyl-sn-glycerol 3-phosphate  (cytosol)
   Genes: g.26084.CDS.998

80. CDP-diacylglycerol synthetase (n-C18:1) (DASYN181), EC 2.7.7.41
   CTP + H+ + 1,2-dioctadec-11-enoyl-sn-glycerol 3-phosphate => CDP-1,2-dioctadec-11-enoylglycerol + Diphosphate  (cytosol)
   Genes: g.26084.CDS.2580

81. Phosphatidylserine syntase (n-C18:1) (PSSA181), EC 2.7.8.8
   CDP-1,2-dioctadec-11-enoylglycerol + L-serine => CMP + H+ + phosphatidylserine (dioctadec-11-enoyl, n-C18:1)  (cytosol)
   Genes: g.26084.CDS.1664

82. Phosphatidylserine decarboxylase (n-C18:1) (PSD181), EC 4.1.1.65
   H+ + phosphatidylserine (dioctadec-11-enoyl, n-C18:1) => CO2 + phosphatidylethanolamine (dioctadec-11-enoyl, n-C18:1)  (cytosol)
   Genes: g.26084.CDS.1607

83. S-adenosylhomocysteine nucleosidase (AHCYSNS), EC 3.2.2.9
   S-Adenosyl-L-homocysteine + H2O => Adenine + S-Ribosyl-L-homocysteine  (cytosol)

84. Glycerophosphodiester Phosphodiesterase (Glycerophosphocholine) (GPDDA1), EC 3.1.4.2, 3.1.4.46
   sn-Glycero-3-phosphocholine + H2O => Choline + Glycerol 3-phosphate + H+  (cytosol)
   Genes: g.26084.CDS.2787 or g.26084.CDS.834

85. glycerol-3-phosphate acyltransferase (C14:0) (G3PAT140), EC 2.3.1.15
   Glycerol 3-phosphate + Myristoyl-ACP (n-C14:0ACP) => 1-tetradecanoyl-sn-glycerol 3-phosphate + acyl carrier protein  (cytosol)

86. 1-tetradecanoyl-sn-glycerol 3-phosphate O-acyltransferase (n-C14:0) (AGPAT140), EC 2.3.1.51
   1-tetradecanoyl-sn-glycerol 3-phosphate + Myristoyl-ACP (n-C14:0ACP) => acyl carrier protein + 1,2-ditetradecanoyl-sn-glycerol 3-phosphate  (cytosol)
   Genes: g.26084.CDS.998

87. glycerol-3-phosphate acyltransferase (C18:0) (G3PAT180), EC 2.3.1.15
   Glycerol 3-phosphate + Octadecanoyl-ACP (n-C18:0ACP) => 1-octadecanoyl-sn-glycerol 3-phosphate + acyl carrier protein  (cytosol)

88. 1-octadecanoyl-sn-glycerol 3-phosphate O-acyltransferase (n-C18:0) (AGPAT180), EC 2.3.1.51
   1-octadecanoyl-sn-glycerol 3-phosphate + Octadecanoyl-ACP (n-C18:0ACP) => acyl carrier protein + 1,2-dioctadecanoyl-sn-glycerol 3-phosphate  (cytosol)
   Genes: g.26084.CDS.998

89. glycerol-3-phosphate cytidylyltransferase (G3PCT), EC 2.7.7.39
   CTP + Glycerol 3-phosphate + H+ => CDPglycerol + Diphosphate  (cytosol)
   Genes: g.26084.CDS.2374

90. Glycerol-3-Phosphate Dehydrogenase (NAD) (G3PD1), EC 1.1.1.8, 1.1.1.94
   Glycerol 3-phosphate + NAD+ <=> Dihydroxyacetone phosphate + H+ + NADH  (cytosol)
   Genes: g.26084.CDS.2633 or g.26084.CDS.2633

91. Alkaline Phosphatase (ALKP), EC 3.1.3, 3.1.3.1, 3.1.3.2
   Dihydroxyacetone phosphate + H2O => glycerone + phosphate  (cytosol)
   Genes: g.26084.CDS.2676 or g.26084.CDS.2186

92. glycerol-3-phosphate dehydrogenase (NADP) (G3PD2), EC 1.1.1.94
   Glycerol 3-phosphate + NADP+ <=> Dihydroxyacetone phosphate + H+ + NADPH  (cytosol)
   Genes: g.26084.CDS.2633 or g.26084.CDS.2633

93. Glycerophosphodiester phosphodiesterase (Glycerophosphoethanolamine) (GPDDA2), EC 3.1.4.2, 3.1.4.46
   sn-Glycero-3-phosphoethanolamine + H2O => Ethanolamine + Glycerol 3-phosphate + H+  (cytosol)
   Genes: g.26084.CDS.2787 or g.26084.CDS.834

94. Glycerophosphodiester phosphodiesterase (Glycerophosphoglycerol) (GPDDA4), EC 3.1.4.46
   Glycerophosphoglycerol + H2O => Glycerol 3-phosphate + Glycerol + H+  (cytosol)
   Genes: g.26084.CDS.834 or g.26084.CDS.2787

95. Phosphoethanolamine Cytidyltransferase (PETHCT), EC 2.7.7.14
   CTP + O-phosphonatoethanaminium(1-) + H+ => CDP-ethanolamine(1-) + Diphosphate  (cytosol)
   Genes: g.26084.CDS.174